AGORA2 Streptococcus mutans N34, a genome-scale metabolic model of Streptococcus mutans N34: subsystems with one or two reactions

- 2-Hydroxymuconate ⇌ 4-Oxalocrotonate in the cytosol. 4-oxalocrotonate tautomerase (EC 5.3.2.6), encoded by SMU66_RS03980.
- 2-Carboxy-2,5-dihydro-5-oxofuran-2-acetate + H+ → 5-Oxo-4,5-dihydrofuran-2-acetate + CO2 in the cytosol. 4-carboxymuconolactone decarboxylase (EC 4.1.1.44), encoded by SMU66_RS06480 or trpC [WP_002267346.1].
Subsystem: Benzoate degradation

- ATP + Dimethylallyl diphosphate + H+ ⇌ Isopentenyladenosine-5-triphosphate + Diphosphate in the cytosol. 2-Isopentenyl-diphosphate:ATP delta2-isopentenyltransferase, encoded by WP_002284260.1 or SMU66_RS08760.
- ADP + Dimethylallyl diphosphate + H+ ⇌ Isopnetenyladenosine-5-diphosphate + Diphosphate in the cytosol. 2-Isopentenyl-diphosphate:ADP delta2-isopentenyltransferase, encoded by WP_002284260.1 or SMU66_RS08760.
Subsystem: Zeatin biosynthesis

- 3-hydroxypropanoyl-CoA(4-) ⇌ H2O + acryloyl-CoA(4-) in the cytosol. 3-Hydroxypropionyl-CoA hydro-lyase, encoded by WP_002266578.1.
Subsystem: Carbon fixation pathways in prokaryotes

- 4-nitrophenyl phosphate(2-) + H2O → H+ + phosphate + 4-Hydroxynitrobenzene, p-Nitrophenol in the cytosol. 4-Nitrophenyl phosphate phosphohydrolase (EC 3.1.3.1, 3.1.3.2, 3.1.3.41), encoded by I6L88_RS05345 [WP_002267402.1].
- Benzamide + H2O → benzoate + Ammonium in the cytosol. Acylamide aminohydrolase (EC 3.5.1.4), encoded by SMU66_RS03180.
Subsystem: Aminobenzoate degradation

- Acetyl-CoA + cortisol ⇌ CoA + Hydrocortisone acetate in the cytosol. Acetyl-CoA:cortisol O-acetyltransferase, encoded by WP_002265713.1.
Subsystem: Steroid metabolism

- Holocarboxylase (biotin covalent bound to Lys residue of apoC) + ATP + Bicarbonate → ADP + Carboxybiotin-carboxyl-carrier protein + H+ + phosphate in the cytosol. biotin-carboxyl-carrier-protein:carbon-dioxide ligase (ADP-forming), encoded by (SMU66_RS04335 and SMU66_RS02525 and SMU66_RS02535 and unknown gene) or WP_002284802.1.
Subsystem: Biotin metabolism

- Biuret + H2O ⇌ Allophanate + Ammonium in the cytosol. biuret amidohydrolase, encoded by SMU66_RS03410 or WP_002263599.1.
- Biuret + H2O + H+ ⇌ CO2 + Ammonium + Urea in the cytosol. Biuret amidohydrolase, encoded by SMU66_RS03410 or WP_002263599.1.
Subsystem: Atrazine degradation

- (3S)-Citryl-CoA ⇌ Acetyl-CoA + H+ + Oxaloacetate in the cytosol. (3S)-citryl-CoA oxaloacetate-lyase (acetyl-CoA-forming), encoded by WP_002265745.1.
- 2-Oxobutanoate + CO2 ⇌ H+ + Methyloxaloacetate in the cytosol. methyloxaloacetate carboxy-lyase (2-oxobutanoate-forming), encoded by WP_019802688.1 or SMU66_RS08620.
Subsystem: C5-branched dibasic acid metabolism

- 4-Methylmuconolactone ⇌ 3-Methylmuconolactone in the cytosol. 4-Carboxymethyl-4-methylbut-2-en-1,4-olide methylmutase, encoded by WP_002266367.1.
Subsystem: Toluene degradation

- hydroxymethylglutathione + NAD+ ⇌ S-formylglutathionate(1-) + H+ + NADH in the cytosol. formaldehyde dehydrogenase (EC 1.1.1, 1.1.1.284), encoded by SMU66_RS09110.
- S-(hydroxymethyl)glutathione(1-) + NADP+ ⇌ S-formylglutathionate(1-) + H+ + NADPH in the cytosol. S-(hydroxymethyl)glutathione:NADP+ oxidoreductase (EC 1.1.1.284), encoded by SMU66_RS09110.
Subsystem: Methane metabolism

- Glycodeoxycholic Acid + H2O → deoxycholic acid + Glycine + H+ in the extracellular space. Glycodeoxycholate hydrolysis by bile salt hydrolase (EC 3.5.1.24), encoded by SMU66_RS06490 or WP_002284476.1 or I6L88_RS05615 [WP_002266079.1].
- H2O + Taurodeoxycholic acid → deoxycholic acid + Taurine in the extracellular space. Taurodeoxycholate hydrolysis by bile salt hydrolase (EC 3.5.1.24), encoded by SMU66_RS06490 or WP_002284476.1 or I6L88_RS05615 [WP_002266079.1].
Subsystem: Bile acid metabolism

- L-Glutamyl-tRNA(Glu) + H+ + NADPH → L-Glutamate 1-semialdehyde + NADP+ + tRNA (Glu) in the cytosol. glutamyl-tRNA reductase (EC 1.2.1.70), no gene assigned.
- ATP + L-glutamate + tRNA (Glu) → AMP + L-Glutamyl-tRNA(Glu) + Diphosphate in the cytosol. Glutamyl-tRNA synthetase (EC 6.1.1.17), encoded by SMU66_RS06910.
Subsystem: tRNA Charging

- H2O + NAD+ + trans-Citral ⇌ Geranic acid + 2 H+ + NADH in the cytosol. geranial:NAD+ oxidoreductase, encoded by WP_032525637.1 or I6L88_RS04405 [WP_002263802.1] or SMU66_RS08835.
Subsystem: Geraniol degradation

- H2O + Isochorismate → 2,3-Dihydro-2,3-dihydroxybenzoate + Pyruvate in the cytosol. isochorismatase (EC 3.3.2.1), encoded by I6L88_RS00675 [WP_002263473.1].
Subsystem: Biosynthesis of siderophore group nonribosomal peptides

- Protein serine ⇌ [Protein]-D-serine in the cytosol. [Protein]-L-serine epimerase, encoded by SMU66_RS02615 or racE [WP_002264058.1].
- ATP + Protein histidine → ADP + H+ + Protein N-pros-phosphohistidine in the cytosol. ATP:protein-L-histidine N(pi)-phosphotransferase, encoded by SMU66_RS05215 or WP_002263147.1 or SMU66_RS01295 or I6L88_RS00060 [WP_002263443.1].
Subsystem: Histone phosphorylation

- cis-2-Methyl-5-isopropylhexa-2,5-dienal + H2O + NAD+ ⇌ cis-2-Methyl-5-isopropylhexa-2,5-dienoic acid + 2 H+ + NADH in the cytosol. cis-2-Methyl-5-isopropylhexa-2,5-dienal dehydrogenase, encoded by WP_032525637.1 or I6L88_RS04405 [WP_002263802.1] or SMU66_RS08835.
- H2O + NAD+ + trans-2-Methyl-5-isopropylhexa-2,5-dienal ⇌ 2 H+ + NADH + trans-2-Methyl-5-isopropylhexa-2,5-dienoic acid in the cytosol. trans-2-Methyl-5-isopropylhexa-2,5-dienal dehydrogenase, encoded by I6L88_RS04405 [WP_002263802.1] or SMU66_RS08835 or WP_032525637.1.
Subsystem: Limonene and pinene degradation

- H2O + N-Methyl-2-oxoglutaramate ⇌ 2-Oxoglutarate + methylammonium in the cytosol. N-Methyl-2-oxoglutaramate methylamidohydrolase, encoded by WP_002284346.1 or SMU66_RS06560.
Subsystem: Primary amine metabolism

- (Z)-Phenylacetaldehyde oxime ⇌ Benzyl cyanide + H2O in the cytosol. (Z)-phenylacetaldehyde-oxime hydro-lyase, encoded by WP_002284244.1 or SMU66_RS08920.
Subsystem: Cyanoamino acid metabolism

- H2O + Diphosphate → H+ + 2 phosphate in the cytosol. Inorganic Diphosphatase (EC 3.6.1.1), encoded by WP_002284776.1 or SMU66_RS02760.
Subsystem: Oxidative phosphorylation

- ATP + Lipoate ⇌ lipoyl-AMP(1-) + Diphosphate in the cytosol. RE1944 (EC 2.3.1.65), encoded by SMU66_RS03480.
Subsystem: Lipoate metabolism

- H2O + Sedoheptulose 1,7-bisphosphate → phosphate + Sedoheptulose 7-phosphate in the cytosol. Sedoheptulose 1,7-bisphosphate 1-phosphohydrolase, encoded by SMU66_RS08025.
Subsystem: Carbon fixation in photosynthetic organisms

- H2O + Se-Adenosylselenohomocysteine → Adenosine + Selenohomocysteine in the cytosol. Se-Adenosylselenohomocysteine Hydrolase (EC 3.3.1.1), encoded by I6L88_RS00675 [WP_002263473.1].
Subsystem: Selenoamino acid metabolism

- 2 H+ + 2 superoxide → Hydrogen peroxide + O2 in the cytosol. Superoxide Dismutase (EC 1.15.1.1), encoded by SMU66_RS00945.
- Hydrogen peroxide + Reduced thioredoxin → 2 H2O + Oxidized thioredoxin in the cytosol. hydrogen peroxide reductase (thioredoxin) (EC 1.11.1.7), encoded by WP_002264478.1 or SMU66_RS02955.
Subsystem: ROS detoxification

- H2O + Hypotaurine + NAD+ ⇌ H+ + NADH + Taurine in the cytosol. Hypotaurine:NAD+ Oxidoreductase, encoded by WP_002284390.1.
- L-arginine + Taurine ⇌ Ornithine + Taurocyamine in the cytosol. L-arginine:taurine amidinotransferase, encoded by SMU66_RS07740.
Subsystem: Taurine and hypotaurine metabolism

- ATP + Dephospho-CoA + H+ ⇌ Adenine + 2-(5-triphosphoribosyl)-3-dephospho-CoA in the cytosol. triphosphoribosyl-dephospho-CoA synthase, encoded by SMU66_RS02385 or SMU66_RS02820 or WP_002266834.1.
Subsystem: Others

- N-[(R)-pantothenoyl]-L-cysteinate + ATP ⇌ N-((R)-4-Phosphopantothenoyl)-L-cysteine + ADP + H+ in the cytosol. ATP:Pantothenate 4-Phosphotransferase (EC 2.7.1.33), encoded by SMU66_RS07290.
Subsystem: CoA catabolism

- NAD+ + 5beta-cholestane-3alpha,7alpha,26-triol ⇌ H+ + NADH + 3alpha,7alpha-dihydroxy-5beta-cholestan-26-al in the cytosol. Alcohol Dehydrogenase Bile Acid Biosynthesis, encoded by SMU66_RS02950 or SMU66_RS03395.
Subsystem: Bile acid synthesis